# Biosynthesis of cofactors - Cutibacterium acnes hdn-1 (part 2 of 2)
KEGG pathway pacn01240
Organism: Cutibacterium acnes hdn-1 (Prokaryotes > Bacteria > Actinomycetota > Cutibacterium)
The steps and any description are KEGG's general ones. This genome's genes are matched to them by orthology.
Only part of this genome's gene assignments is listed here.

## Menaquinone biosynthesis, chorismate (+ polyprenyl-PP) => menaquinol (module M00116, partly present)
3) 2-Succinyl-5-enolpyruvyl-6-hydroxy-3-cyclohexene-1-carboxylate => (1R,6R)-6-Hydroxy-2-succinylcyclohexa-2,4-diene-1-carboxylate. Reaction R08166.
4) (1R,6R)-6-Hydroxy-2-succinylcyclohexa-2,4-diene-1-carboxylate => 2-Succinylbenzoate. 2-Succinylbenzoate + H2O <=> (1R,6R)-6-Hydroxy-2-succinylcyclohexa-2,4-diene-1-carboxylate (R04031, EC 4.2.1.113). Catalysed by o-succinylbenzoate synthase: TIA1EST1_04430.
5) 2-Succinylbenzoate => 2-Succinylbenzoyl-CoA. ATP + 2-Succinylbenzoate + CoA <=> AMP + Diphosphate + 2-Succinylbenzoyl-CoA (R04030, EC 6.2.1.26). Catalysed by o-succinylbenzoate---CoA ligase: TIA1EST1_04450.
6) 2-Succinylbenzoyl-CoA => 1,4-Dihydroxy-2-naphthoyl-CoA. 2-Succinylbenzoyl-CoA <=> 1,4-Dihydroxy-2-naphthoyl-CoA + H2O (R07263, EC 4.1.3.36). Catalysed by naphthoate synthase: TIA1EST1_04455.
7) 1,4-Dihydroxy-2-naphthoyl-CoA => 1,4-Dihydroxy-2-naphthoate. Reaction R07262.
8) 1,4-Dihydroxy-2-naphthoate + all-trans-Polyprenyl diphosphate => Demethylmenaquinol. all-trans-Polyprenyl diphosphate + 1,4-Dihydroxy-2-naphthoate <=> Demethylmenaquinol + Diphosphate + CO2 (R10757, EC 2.5.1.74). Catalysed by 1,4-dihydroxy-2-naphthoate polyprenyltransferase: TIA1EST1_09590.
9) Demethylmenaquinol => Menaquinol. Demethylmenaquinol + S-Adenosyl-L-methionine <=> Menaquinol + S-Adenosyl-L-homocysteine (R09736, EC 2.1.1.163). Catalysed by demethylmenaquinone methyltransferase / 2-methoxy-6-polyprenyl-1,4-benzoquinol methylase: TIA1EST1_09560.

## Tetrahydrofolate biosynthesis, mediated by ribA and trpF, GTP => THF (module M00840, partly present)
1) GTP => 2,5-Diamino-6-(5-phospho-D-ribosylamino)pyrimidin-4(3H)-one. Reaction R00425 (TIA1EST1_08640), as in step 1 of module M00125.
2) 2,5-Diamino-6-(5-phospho-D-ribosylamino)pyrimidin-4(3H)-one => Dihydroneopterin phosphate. Reaction R11072.
3) Dihydroneopterin phosphate => 7,8-Dihydroneopterin. Reaction R04621.
4) 7,8-Dihydroneopterin => 6-(Hydroxymethyl)-7,8-dihydropterin. 7,8-Dihydroneopterin <=> Glycolaldehyde + 6-(Hydroxymethyl)-7,8-dihydropterin (R03504, EC 4.1.2.25). Catalysed by 7,8-dihydroneopterin aldolase/epimerase/oxygenase: TIA1EST1_01380.
5) 6-(Hydroxymethyl)-7,8-dihydropterin => 6-Hydroxymethyl-7,8-dihydropterin diphosphate. ATP + 6-(Hydroxymethyl)-7,8-dihydropterin <=> AMP + 6-Hydroxymethyl-7,8-dihydropterin diphosphate (R03503, EC 2.7.6.3). Catalysed by 2-amino-4-hydroxy-6-hydroxymethyldihydropteridine diphosphokinase: TIA1EST1_01385.
6) From the product of step 4: 6-(Hydroxymethyl)-7,8-dihydropterin => Dihydropteroate. 6-(Hydroxymethyl)-7,8-dihydropterin + 4-Aminobenzoate <=> Dihydropteroate + H2O (R03066, EC 2.5.1.15). Catalysed by dihydropteroate synthase: TIA1EST1_01375.
7) From the product of step 5: 6-Hydroxymethyl-7,8-dihydropterin diphosphate => Dihydropteroate. 6-Hydroxymethyl-7,8-dihydropterin diphosphate + 4-Aminobenzoate <=> Diphosphate + Dihydropteroate (R03067, EC 2.5.1.15). Catalysed by dihydropteroate synthase: TIA1EST1_01375.
8) Dihydropteroate => Dihydrofolate. ATP + Dihydropteroate + L-Glutamate <=> ADP + Orthophosphate + Dihydrofolate (R02237, EC 6.3.2.12, 6.3.2.17). Catalysed by dihydrofolate synthase / folylpolyglutamate synthase: TIA1EST1_04095.
9) Dihydrofolate <=> Tetrahydrofolate. Tetrahydrofolate + NAD+ <=> Dihydrofolate + NADH + H+ (R00936, EC 1.5.1.3). Catalysed by dihydrofolate reductase: TIA1EST1_08240. Alternatively: Tetrahydrofolate + NADP+ <=> Dihydrofolate + NADPH + H+ (R00939, EC 1.5.1.3). Catalysed by dihydrofolate reductase: TIA1EST1_08240.

## Cobalamin biosynthesis, cobyrinate a,c-diamide => cobalamin (module M00122, partly present)
1) Cob(II)yrinate a,c diamide => Adenosyl cobyrinate a,c diamide. 2 ATP + 2 Cob(II)yrinate a,c diamide + [Reduced NADPH---hemoprotein reductase] <=> 2 Triphosphate + 2 Adenosyl cobyrinate a,c diamide + [Oxidized NADPH---hemoprotein reductase] (R12184, EC 2.5.1.17). Catalysed by cob(I)alamin adenosyltransferase: TIA1EST1_06115; cob(I)alamin adenosyltransferase: TIA1EST1_02155.
2) Adenosyl cobyrinate a,c diamide => Adenosyl cobyrinate hexaamide. Adenosyl cobyrinate a,c diamide + 4 L-Glutamine + 4 ATP + 4 H2O <=> Adenosyl cobyrinate hexaamide + 4 L-Glutamate + 4 Orthophosphate + 4 ADP (R05225, EC 6.3.5.10). Catalysed by adenosylcobyric acid synthase: TIA1EST1_02065.
3) Adenosyl cobyrinate hexaamide => Adenosyl cobinamide. ATP + Adenosyl cobyrinate hexaamide + (R)-1-Aminopropan-2-ol <=> ADP + Orthophosphate + Adenosyl cobinamide (R07302, EC 6.3.1.10). Catalysed by adenosylcobinamide-phosphate synthase: TIA1EST1_02060.
4) Adenosyl cobinamide => Adenosyl cobinamide phosphate. Reaction R05221 or R06558.
Alternative to steps 3-4: Adenosyl cobyrinate hexaamide => Adenosyl cobinamide phosphate. Adenosyl cobyrinate hexaamide + D-1-Aminopropan-2-ol O-phosphate + ATP <=> Adenosyl cobinamide phosphate + ADP + Orthophosphate (R06529, EC 6.3.1.10). Catalysed by adenosylcobinamide-phosphate synthase: TIA1EST1_02060.
5) Adenosyl cobinamide phosphate => Adenosine-GDP-cobinamide. Reaction R05222.
6) New starting compound: Dimethylbenzimidazole => N1-(5-Phospho-alpha-D-ribosyl)-5,6-dimethylbenzimidazole. Nicotinate D-ribonucleotide + Dimethylbenzimidazole <=> Nicotinate + N1-(5-Phospho-alpha-D-ribosyl)-5,6-dimethylbenzimidazole + H+ (R04148, EC 2.4.2.21). Catalysed by nicotinate-nucleotide--dimethylbenzimidazole phosphoribosyltransferase: TIA1EST1_02175, TIA1EST1_04680.
7) N1-(5-Phospho-alpha-D-ribosyl)-5,6-dimethylbenzimidazole => alpha-Ribazole. Reaction R04594.
8) Adenosine-GDP-cobinamide + alpha-Ribazole => Cobamide coenzyme. Cobamide coenzyme + GMP <=> Adenosine-GDP-cobinamide + alpha-Ribazole (R05223, EC 2.7.8.26). Catalysed by adenosylcobinamide-GDP ribazoletransferase: TIA1EST1_02180.

## Thiamine biosynthesis, prokaryotes, AIR (+ DXP/glycine) => TMP/TPP (module M00895, partly present)
1) Sulfur-carrier protein => Adenylyl-[sulfur-carrier protein]. Reaction R07459.
2) Adenylyl-[sulfur-carrier protein] => Thiocarboxy-[sulfur-carrier protein]. Reaction R07461.
3) New starting compound: Glycine => Iminoglycine. Glycine + Oxygen <=> Iminoglycine + Hydrogen peroxide (R07463, EC 1.4.3.19). Catalysed by glycine oxidase: TIA1EST1_02610.
4) 1-Deoxy-D-xylulose 5-phosphate + Iminoglycine + Thiocarboxy-[sulfur-carrier protein] => 2-[(2R,5Z)-2-Carboxy-4-methylthiazol-5(2H)-ylidene]ethyl phosphate. 1-Deoxy-D-xylulose 5-phosphate + Iminoglycine + Thiocarboxy-[sulfur-carrier protein] <=> 2-[(2R,5Z)-2-Carboxy-4-methylthiazol-5(2H)-ylidene]ethyl phosphate + Sulfur-carrier protein + 2 H2O (R10247, EC 2.8.1.10). Catalysed by thiazole synthase: thiG (TIA1EST1_02600).
5) 2-[(2R,5Z)-2-Carboxy-4-methylthiazol-5(2H)-ylidene]ethyl phosphate => 2-(2-Carboxy-4-methylthiazol-5-yl)ethyl phosphate. Reaction R09977.
6) New starting compound: Aminoimidazole ribotide => 4-Amino-2-methyl-5-(phosphooxymethyl)pyrimidine. Reaction R03472.
7) 4-Amino-2-methyl-5-(phosphooxymethyl)pyrimidine => 4-Amino-5-hydroxymethyl-2-methylpyrimidine diphosphate. ATP + 4-Amino-2-methyl-5-(phosphooxymethyl)pyrimidine <=> ADP + 4-Amino-5-hydroxymethyl-2-methylpyrimidine diphosphate (R04509, EC 2.7.4.7). Catalysed by hydroxymethylpyrimidine/phosphomethylpyrimidine kinase: TIA1EST1_00560.
8) 4-Amino-5-hydroxymethyl-2-methylpyrimidine diphosphate + 2-(2-Carboxy-4-methylthiazol-5-yl)ethyl phosphate => Thiamin monophosphate. 4-Amino-5-hydroxymethyl-2-methylpyrimidine diphosphate + 2-(2-Carboxy-4-methylthiazol-5-yl)ethyl phosphate <=> Thiamin monophosphate + Diphosphate + CO2 (R10712, EC 2.5.1.3). Catalysed by thiamine-phosphate pyrophosphorylase: TIA1EST1_00570, TIA1EST1_04355.
9) Thiamin monophosphate => Thiamin diphosphate. ATP + Thiamin monophosphate <=> ADP + Thiamin diphosphate (R00617, EC 2.7.4.16). Catalysed by thiamine-monophosphate kinase: TIA1EST1_06765.

## Molybdenum cofactor biosynthesis, GTP => molybdenum cofactor (module M00880, partly present)
1) GTP => (8S)-3',8-Cyclo-7,8-dihydroguanosine 5'-triphosphate. GTP + S-Adenosyl-L-methionine + Reduced acceptor <=> (8S)-3',8-Cyclo-7,8-dihydroguanosine 5'-triphosphate + 5'-Deoxyadenosine + L-Methionine + Acceptor (R09394, EC 4.1.99.22). Catalysed by GTP 3',8-cyclase: TIA1EST1_02515.
2) (8S)-3',8-Cyclo-7,8-dihydroguanosine 5'-triphosphate => Precursor Z. (8S)-3',8-Cyclo-7,8-dihydroguanosine 5'-triphosphate + H2O <=> Precursor Z + Diphosphate (R11372, EC 4.6.1.17). Catalysed by cyclic pyranopterin monophosphate synthase: TIA1EST1_02495.
3) Precursor Z => Molybdopterin. Precursor Z + 2 Thiocarboxy-[sulfur-carrier protein] <=> Molybdopterin + 2 Sulfur-carrier protein (R09395, EC 2.8.1.12). Catalysed by molybdopterin synthase catalytic subunit: TIA1EST1_02505.
4) Molybdopterin => Adenylated molybdopterin. Reaction R09726.
5) Adenylated molybdopterin => Molybdoenzyme molybdenum cofactor. Adenylated molybdopterin + Molybdate <=> Molybdoenzyme molybdenum cofactor + AMP + H2O (R09735, EC 2.10.1.1). Catalysed by molybdopterin molybdotransferase: TIA1EST1_02470, TIA1EST1_02500.

## Further reactions
Malonyl-[acp] methyl ester => 3-Ketoglutaryl-[acp] methyl ester. Malonyl-[acp] methyl ester + Malonyl-[acyl-carrier protein] <=> 3-Ketoglutaryl-[acp] methyl ester + CO2 + Acyl-carrier protein (R10115, EC 2.3.1.179). Catalysed by 3-oxoacyl-[acyl-carrier-protein] synthase II: TIA1EST1_04820.
3-Ketoglutaryl-[acp] methyl ester => 3-Hydroxyglutaryl-[acp] methyl ester. 3-Ketoglutaryl-[acp] methyl ester + NADPH + H+ <=> 3-Hydroxyglutaryl-[acp] methyl ester + NADP+ (R10116, EC 1.1.1.100). Catalysed by 3-oxoacyl-[acyl-carrier protein] reductase: TIA1EST1_08930.
Glutaryl-[acp] methyl ester => 3-Ketopimeloyl-[acp] methyl ester. Glutaryl-[acp] methyl ester + Malonyl-[acyl-carrier protein] <=> 3-Ketopimeloyl-[acp] methyl ester + CO2 + Acyl-carrier protein (R10119, EC 2.3.1.179). Catalysed by 3-oxoacyl-[acyl-carrier-protein] synthase II: TIA1EST1_04820.
3-Ketopimeloyl-[acp] methyl ester => 3-Hydroxypimeloyl-[acp] methyl ester. 3-Ketopimeloyl-[acp] methyl ester + NADPH + H+ <=> 3-Hydroxypimeloyl-[acp] methyl ester + NADP+ (R10120, EC 1.1.1.100). Catalysed by 3-oxoacyl-[acyl-carrier protein] reductase: TIA1EST1_08930.
2-Methoxy-6-all-trans-polyprenyl-1,4-benzoquinol => 5-Methoxy-2-methyl-3-(all-trans-polyprenyl)benzene-1,4-diol. S-Adenosyl-L-methionine + 2-Methoxy-6-all-trans-polyprenyl-1,4-benzoquinol <=> S-Adenosyl-L-homocysteine + 5-Methoxy-2-methyl-3-(all-trans-polyprenyl)benzene-1,4-diol (R09737, EC 2.1.1.201). Catalysed by demethylmenaquinone methyltransferase / 2-methoxy-6-polyprenyl-1,4-benzoquinol methylase: TIA1EST1_09560.
Nicotinate D-ribonucleotide => Deamino-NAD+. ATP + Nicotinate D-ribonucleotide <=> Diphosphate + Deamino-NAD+ (R03005, EC 2.7.7.18). Catalysed by nicotinate-nucleotide adenylyltransferase: TIA1EST1_04165.
Deamino-NAD+ => NAD+. ATP + Deamino-NAD+ + L-Glutamine + H2O <=> AMP + Diphosphate + NAD+ + L-Glutamate (R00257, EC 6.3.5.1). Catalysed by NAD+ synthase (glutamine-hydrolysing): nadE (TIA1EST1_11170).
D-Fructose 6-phosphate => D-Mannose 6-phosphate. D-Mannose 6-phosphate <=> D-Fructose 6-phosphate (R00772, EC 5.3.1.8). Catalysed by mannose-6-phosphate isomerase: TIA1EST1_00040, TIA1EST1_02235.
D-Glucose 1-phosphate => UDP-glucose. UTP + D-Glucose 1-phosphate <=> Diphosphate + UDP-glucose (R00289, EC 2.7.7.9). Catalysed by UTP--glucose-1-phosphate uridylyltransferase: TIA1EST1_02440.
UDP-glucose => UDP-glucuronate. UDP-glucose + H2O + 2 NAD+ <=> UDP-glucuronate + 2 NADH + 2 H+ (R00286, EC 1.1.1.22). Catalysed by UDPglucose 6-dehydrogenase: TIA1EST1_03015.
beta-D-Glucuronoside => D-Glucuronate. H2O + beta-D-Glucuronoside <=> D-Glucuronate + Alcohol (R01478, EC 3.2.1.31). Catalysed by beta-glucuronidase: TIA1EST1_11505.
2-Oxo-3-hydroxy-4-phosphobutanoate <=> O-Phospho-4-hydroxy-L-threonine. O-Phospho-4-hydroxy-L-threonine + 2-Oxoglutarate <=> 2-Oxo-3-hydroxy-4-phosphobutanoate + L-Glutamate (R05085, EC 2.6.1.52). Catalysed by phosphoserine aminotransferase: TIA1EST1_02405.
2-Dehydropantoate => (R)-Pantoate. (R)-Pantoate + NADP+ <=> 2-Dehydropantoate + NADPH + H+ (R02472, EC 1.1.1.169). Catalysed by 2-dehydropantoate 2-reductase: TIA1EST1_04840.
L-Valine <=> 3-Methyl-2-oxobutanoic acid. L-Valine + 2-Oxoglutarate <=> 3-Methyl-2-oxobutanoic acid + L-Glutamate (R01214, EC 2.6.1.42). Catalysed by branched-chain amino acid aminotransferase: TIA1EST1_06825.
8-Amino-7-(carboxyamino)nonanoate => Dethiobiotin. 8-Amino-7-(carboxyamino)nonanoate + ATP <=> Dethiobiotin + ADP + Orthophosphate (R12934, EC 6.3.3.3). Catalysed by dethiobiotin synthetase: TIA1EST1_04760.
Fe-coproporphyrin III => Heme. Fe-coproporphyrin III + 2 S-Adenosyl-L-methionine <=> Heme + 2 CO2 + 2 5'-Deoxyadenosine + 2 L-Methionine (R12002, EC 1.3.98.6). Catalysed by AdoMet-dependent heme synthase: TIA1EST1_10260.
D-Ribose 5-phosphate + D-Glyceraldehyde 3-phosphate + L-Glutamine => Pyridoxal phosphate. D-Ribose 5-phosphate + D-Glyceraldehyde 3-phosphate + L-Glutamine <=> Pyridoxal phosphate + L-Glutamate + 3 H2O + Orthophosphate (R10089, EC 4.3.3.6). Catalysed by pyridoxal 5'-phosphate synthase pdxS subunit: TIA1EST1_04745; pyridoxal 5'-phosphate synthase pdxT subunit: TIA1EST1_04750.
Chorismate => 4-Amino-4-deoxychorismate. Chorismate + L-Glutamine <=> 4-Amino-4-deoxychorismate + L-Glutamate (R01716, EC 2.6.1.85). Catalysed by para-aminobenzoate synthetase: TIA1EST1_09755.
4-Amino-4-deoxychorismate => 4-Aminobenzoate. 4-Amino-4-deoxychorismate <=> 4-Aminobenzoate + Pyruvate (R05553, EC 4.1.3.38). Catalysed by 4-amino-4-deoxychorismate lyase: TIA1EST1_11145.
Heme => Heme O. Heme + H2O + trans,trans-Farnesyl diphosphate <=> Heme O + Diphosphate (R07411, EC 2.5.1.141). Catalysed by heme o synthase: TIA1EST1_07810.
Heme O => Heme A. Heme O + H2O + 2 Acceptor <=> Heme A + 2 Reduced acceptor (R07412, EC 1.17.99.9). Catalysed by heme a synthase: TIA1EST1_03265, TIA1EST1_07800.
GTP => 7,8-Dihydroneopterin 3'-triphosphate. GTP + H2O <=> 7,8-Dihydroneopterin 3'-triphosphate + Formate (R00424, EC 3.5.4.16). Catalysed by GTP cyclohydrolase IA: TIA1EST1_01335.
4-Methyl-5-(2-phosphooxyethyl)thiazole + 4-Amino-5-hydroxymethyl-2-methylpyrimidine diphosphate => Thiamin monophosphate. 4-Amino-5-hydroxymethyl-2-methylpyrimidine diphosphate + 4-Methyl-5-(2-phosphooxyethyl)thiazole <=> Diphosphate + Thiamin monophosphate (R03223, EC 2.5.1.3). Catalysed by thiamine-phosphate pyrophosphorylase: TIA1EST1_00570, TIA1EST1_04355.
NAD+ => NADP+. ATP + NAD+ <=> ADP + NADP+ (R00104, EC 2.7.1.23). Catalysed by NAD+ kinase: TIA1EST1_06955.
Dihydrofolate <=> Folate. Dihydrofolate + NAD+ <=> Folate + NADH + H+ (R02235, EC 1.5.1.3). Catalysed by dihydrofolate reductase: TIA1EST1_08240.
Folate => Tetrahydrofolate. Tetrahydrofolate + 2 NAD+ <=> Folate + 2 NADH + 2 H+ (R00937, EC 1.5.1.3). Catalysed by dihydrofolate reductase: TIA1EST1_08240.
Tetrahydrofolate <=> THF-L-glutamate. ATP + Tetrahydrofolate + L-Glutamate <=> ADP + Orthophosphate + THF-L-glutamate (R00942, EC 6.3.2.17). Catalysed by dihydrofolate synthase / folylpolyglutamate synthase: TIA1EST1_04095.
Folate => Tetrahydrofolate. Tetrahydrofolate + 2 NADP+ <=> Folate + 2 NADPH + 2 H+ (R00940, EC 1.5.1.3). Catalysed by dihydrofolate reductase: TIA1EST1_08240.
Dihydrofolate <=> Folate. Dihydrofolate + NADP+ <=> Folate + NADPH + H+ (R02236, EC 1.5.1.3). Catalysed by dihydrofolate reductase: TIA1EST1_08240.
Thiamine => 5-(2-Hydroxyethyl)-4-methylthiazole + 4-Amino-5-hydroxymethyl-2-methylpyrimidine. Thiamine + H2O <=> 4-Amino-5-hydroxymethyl-2-methylpyrimidine + 5-(2-Hydroxyethyl)-4-methylthiazole + H+ (R02133, EC 3.5.99.2). Catalysed by thiaminase (transcriptional activator TenA): TIA1EST1_07570.
4-Amino-5-hydroxymethyl-2-methylpyrimidine => 4-Amino-2-methyl-5-(phosphooxymethyl)pyrimidine. ATP + 4-Amino-5-hydroxymethyl-2-methylpyrimidine <=> ADP + 4-Amino-2-methyl-5-(phosphooxymethyl)pyrimidine (R03471, EC 2.7.1.49). Catalysed by hydroxymethylpyrimidine/phosphomethylpyrimidine kinase: TIA1EST1_00560.
5-(2-Hydroxyethyl)-4-methylthiazole => 4-Methyl-5-(2-phosphooxyethyl)thiazole. ATP + 5-(2-Hydroxyethyl)-4-methylthiazole <=> ADP + 4-Methyl-5-(2-phosphooxyethyl)thiazole (R04448, EC 2.7.1.50). Catalysed by hydroxyethylthiazole kinase: TIA1EST1_04350.
Enzyme N6-(dihydrolipoyl)lysine <=> Enzyme N6-(lipoyl)lysine. Enzyme N6-(dihydrolipoyl)lysine + NAD+ <=> Enzyme N6-(lipoyl)lysine + NADH + H+ (R07618, EC 1.8.1.4). Catalysed by dihydrolipoyl dehydrogenase: TIA1EST1_06065.
Pyridoxal <=> Pyridoxal phosphate. ATP + Pyridoxal <=> ADP + Pyridoxal phosphate (R00174, EC 2.7.1.35). Catalysed by pyridoxine kinase: TIA1EST1_06055, TIA1EST1_08465.
L-Methionine => S-Adenosyl-L-methionine. Orthophosphate + Diphosphate + S-Adenosyl-L-methionine <=> ATP + L-Methionine + H2O (R00177, EC 2.5.1.6). Catalysed by S-adenosylmethionine synthetase: TIA1EST1_05890.
Nicotinamide => Nicotinate. Nicotinamide + H2O <=> Nicotinate + Ammonia (R01268, EC 3.5.1.19). Catalysed by nicotinamidase/pyrazinamidase: TIA1EST1_04880.
Nicotinate => Nicotinate D-ribonucleotide. Nicotinate D-ribonucleotide + Diphosphate + ADP + Orthophosphate <=> Nicotinate + 5-Phospho-alpha-D-ribose 1-diphosphate + ATP + H2O + H+ (R01724, EC 6.3.4.21). Catalysed by nicotinate phosphoribosyltransferase: TIA1EST1_08290.
Cob(I)alamin => Cobamide coenzyme. ATP + Cob(I)alamin <=> Triphosphate + Cobamide coenzyme (R01492, EC 2.5.1.17). Catalysed by cob(I)alamin adenosyltransferase: TIA1EST1_06115; cob(I)alamin adenosyltransferase: TIA1EST1_02155.
Pyridoxine <=> Pyridoxine phosphate. ATP + Pyridoxine <=> ADP + Pyridoxine phosphate (R01909, EC 2.7.1.35). Catalysed by pyridoxine kinase: TIA1EST1_06055, TIA1EST1_08465.
L-Cysteine => [Enzyme]-S-sulfanylcysteine. [Enzyme]-cysteine + L-Cysteine <=> [Enzyme]-S-sulfanylcysteine + L-Alanine (R07460, EC 2.8.1.7). Catalysed by cysteine desulfurase: TIA1EST1_05500.
7,8-Dihydrobiopterin => Tetrahydrobiopterin. Tetrahydrobiopterin + NADP+ <=> 7,8-Dihydrobiopterin + NADPH + H+ (R11765, EC 1.5.1.3). Catalysed by dihydrofolate reductase: TIA1EST1_08240.
THF-polyglutamate <=> THF-polyglutamate. ATP + THF-polyglutamate(n) + L-Glutamate <=> ADP + Orthophosphate + THF-polyglutamate(n+1) (R04241, EC 6.3.2.17). Catalysed by dihydrofolate synthase / folylpolyglutamate synthase: TIA1EST1_04095.

## Modules complete in this genome
Adenine ribonucleotide biosynthesis, IMP => ADP,ATP (M00049)
Pyrimidine ribonucleotide biosynthesis, UMP => UDP/UTP,CDP/CTP (M00052)
C1-unit interconversion, prokaryotes (M00140)
Coenzyme A biosynthesis, pantothenate => CoA (M00120)
Biotin biosynthesis, pimeloyl-ACP/CoA => biotin (M00123)
Biotin biosynthesis, BioW pathway, pimelate => pimeloyl-CoA => biotin (M00577)
Lipoic acid biosynthesis, plants and bacteria, octanoyl-ACP => dihydrolipoyl-E2/H (M00881)
Pyridoxal phosphate biosynthesis, R5P + glyceraldehyde-3P + glutamine => pyridoxal-P (M00916)
